One subsystem of Path2Models BMID000000141723, a genome-scale metabolic model of Neisseria gonorrhoeae (strain NCCP11945): 1 reaction and 4 genes.
The model assigns no subsystems; reactions are grouped by the KEGG pathway of their KEGG reaction, so a group may be only a fragment of its pathway. Arrows are two-way because the pipeline did not curate directions.

reaction | equation | compartment | EC | gene rule | PMID
Acetyl-CoA:carbon-dioxide ligase (ADP-forming) | H(+) + malonyl-CoA(5-) + ADP + phosphate ⇌ acetyl-CoA(4-) + ATP + bicarbonate | intracellular | 6.4.1.2 | NGK_0056 or NGK_0057 or NGK_0384 or NGK_0989 | -

Genes: NGK_0056, NGK_0057, NGK_0384, NGK_0989

Subsystem: Aflatoxin biosynthesis